One subsystem of Model Exported from COBRA Toolbox (sysbiolux/ISB705MetabolicNetworkModeling), a genome-scale metabolic model of Arabidopsis thaliana: 1 reaction.

Boundary reactions, unknownCompartment3, both ways: L-Glutamine_c.

Subsystem: Glutamine transport